Tyrosine metabolism in Agathobacter rectalis ATCC 33656
Subsystem of 515619.6 (emmamglass/PATHGENN), a genome-scale metabolic model of Agathobacter rectalis ATCC 33656. It holds 12 reactions and 4 genes.
The model file names no subsystems; reactions are grouped by the subsystem or pathway that their identifiers have in BiGG, VMH, KEGG or MetaCyc, so a group may be only a fragment of its pathway.
Identifiers like rrs:RoseRS_2594 are KEGG genes, often of other species, which seem to stand in for this genome's matching genes.

1. Adrenaline Oxidase, EC 1.4.3.4
   L-Adrenaline + H2O + O2 => H2O2 + Methanamine + 3,4-Dihydroxymandelaldehyde  (cytosol)
   Genes: rrs:RoseRS_2594

2. 3,4-Dihydroxyphenylglycolaldehyde Reductase, EC 1.1.1.1
   3,4-Dihydroxymandelaldehyde + NADH + H+ <=> 3,4-Dihydroxyphenylethyleneglycol + NAD  (cytosol)
   Genes: sgp:SpiGrapes_1472 or ere:EUBREC_0100 or rme:Rmet_4943

3. Normetanephrine Oxidase, EC 1.4.3.4
   L-Normetanephrine + H2O + O2 => 3-Methoxy-4-hydroxyphenylglycolaldehyde + NH3 + H2O2  (cytosol)
   Genes: rrs:RoseRS_2594

4. 4-(2-Aminoethyl)-1,2-benzenediol:oxygen, EC 1.4.3.21, 1.4.3.4, 1.4.3.6
   Dopamine + H2O + O2 => Protocatechuatealdehyde + NH3 + H2O2  (cytosol)
   Genes: rrs:RoseRS_2594

5. Tyramine:oxygen oxidoreductase(deaminating)(flavin-containing), EC 1.4.3.21, 1.4.3.4, 1.4.3.6
   Tyramine + H2O + O2 => 4-Hydroxyphenylacetaldehyde + NH3 + H2O2  (cytosol)
   Genes: rrs:RoseRS_2594

6. Metanephrine Oxidase, EC 1.4.3.4
   L-Metanephrine + H2O + O2 => H2O2 + Methanamine + 3-Methoxy-4-hydroxyphenylglycolaldehyde  (cytosol)
   Genes: rrs:RoseRS_2594

7. 3-Methoxytyramine:Oxygen Oxidoreductase (Deaminating) (Copper-Containing), EC 1.4.3.4
   3-Methoxytyramine + H2O + O2 => 3-Methoxy-4-hydroxyphenylacetaldehyde + NH3 + H2O2  (cytosol)
   Genes: rrs:RoseRS_2594

8. Noradrenaline Oxidase, EC 1.4.3.4
   Arterenol + H2O + O2 => NH3 + H2O2 + 3,4-Dihydroxymandelaldehyde  (cytosol)
   Genes: rrs:RoseRS_2594

9. 4-Hydroxyphenylpyruvate:oxygen oxidoreductase (decarboxylating), EC 1.2.3.13
   2 p-hydroxyphenylpyruvate + O2 => 2 4-Hydroxyphenylacetate + 2 CO2  (cytosol)

10. Homogentisate:oxygen 1,2-oxidoreductase (decyclizing), EC 1.13.11.5
   O2 + Homogentisate => 4-Maleylacetoacetate + H+  (cytosol)

11. 4-Maleylacetoacetate cis-trans-isomerase, EC 5.2.1.2
   4-Maleylacetoacetate <=> Fumarylacetoacetate  (cytosol)

12. 4-Fumarylacetoacetate Fumarylhydrolase, EC 3.7.1.2
   Fumarylacetoacetate + H2O => H+ + Fumarate + Acetoacetate  (cytosol)